Reactions with no subsystem in an organism or community that the file does not name (part 20 of 38)
Subsystem of metacyc_16_0_correct_with_REVERSE (sthiele/pyasp), a genome-scale metabolic model of an organism or community that the file does not name. It holds 8224 reactions.

reaction | equation | compartment | EC | gene rule | PMID
_2.4.1.197-RXN_REVERSE: 2.4.1.197-RXN_REVERSE | O-mannopyranosyl-alpha-1,3-O-mannopyranosyl-alpha-1,3-(O-mannopyranosyl-alpha-1,6)-[N-acetylglucosamine-beta-1,4-O-mannopyranosyl-alpha-1,6]-O-mannopyranosyl-beta-1,4-N-acetyl-D-glucosamine: + UDP: C9H11N2O12P2 -> UDP-alpha-N-acetyl-D-glucosamine: C17H25N3O17P2 + O-mannopyranosyl-alpha-1,3-[O-mannopyranosyl-alpha-1,3-(O-mannopyranosyl-alpha-1,6)-O-mannopyranosyl-alpha-1,6]-O-mannopyranosyl-beta-1,4-N-acetyl-D-glucosamine: | CCO-CYTOSOL | - | - | -
_2.4.1.222-RXN: 2.4.1.222-RXN | UDP-alpha-N-acetyl-D-glucosamine: C17H25N3O17P2 + a fucose-[protein]: <-> UDP: C9H11N2O12P2 + an N-acetyl-glucosamine-fucose-[protein]: | CCO-CYTOSOL | - | - | -
_2.4.1.222-RXN_REVERSE: 2.4.1.222-RXN_REVERSE | an N-acetyl-glucosamine-fucose-[protein]: + UDP: C9H11N2O12P2 -> a fucose-[protein]: + UDP-alpha-N-acetyl-D-glucosamine: C17H25N3O17P2 | CCO-CYTOSOL | - | - | -
_2.4.1.143-RXN: 2.4.1.143-RXN | UDP-alpha-N-acetyl-D-glucosamine: C17H25N3O17P2 + 6-(alpha-D-mannosyl)-beta-D-mannosyl-R: <-> UDP: C9H11N2O12P2 + 6-(2-[N-acetyl-beta-D-glucosaminyl]-alpha-D-mannosyl)-beta-D-mannosyl-R: | CCO-CYTOSOL | - | - | -
_2.4.1.145-RXN: 2.4.1.145-RXN | UDP-alpha-N-acetyl-D-glucosamine: C17H25N3O17P2 + 6-(2-[N-acetyl-beta-D-glucosaminyl]-alpha-D-mannosyl)-beta-D-mannosyl-R: <-> UDP: C9H11N2O12P2 + 3-(2,4-bis[N-acetyl-beta-D-glucosaminyl]-alpha-D-mannosyl)-beta-D-mannosyl-R: | CCO-CYTOSOL | - | - | -
_2.4.1.145-RXN_REVERSE: 2.4.1.145-RXN_REVERSE | 3-(2,4-bis[N-acetyl-beta-D-glucosaminyl]-alpha-D-mannosyl)-beta-D-mannosyl-R: + UDP: C9H11N2O12P2 -> 6-(2-[N-acetyl-beta-D-glucosaminyl]-alpha-D-mannosyl)-beta-D-mannosyl-R: + UDP-alpha-N-acetyl-D-glucosamine: C17H25N3O17P2 | CCO-CYTOSOL | - | - | -
_2.4.1.143-RXN_REVERSE: 2.4.1.143-RXN_REVERSE | 6-(2-[N-acetyl-beta-D-glucosaminyl]-alpha-D-mannosyl)-beta-D-mannosyl-R: + UDP: C9H11N2O12P2 -> UDP-alpha-N-acetyl-D-glucosamine: C17H25N3O17P2 + 6-(alpha-D-mannosyl)-beta-D-mannosyl-R: | CCO-CYTOSOL | - | - | -
_2.4.1.144-RXN: 2.4.1.144-RXN | UDP-alpha-N-acetyl-D-glucosamine: C17H25N3O17P2 + beta-D-mannosyl-[glycoprotein]: <-> UDP: C9H11N2O12P2 + 4-(N-acetyl-beta-D-glucosaminyl)-beta-D-mannosyl-[glycoprotein]: + H+: H | CCO-CYTOSOL | - | - | -
_2.4.1.144-RXN_REVERSE: 2.4.1.144-RXN_REVERSE | H+: H + 4-(N-acetyl-beta-D-glucosaminyl)-beta-D-mannosyl-[glycoprotein]: + UDP: C9H11N2O12P2 -> beta-D-mannosyl-[glycoprotein]: + UDP-alpha-N-acetyl-D-glucosamine: C17H25N3O17P2 | CCO-CYTOSOL | - | - | -
_2.4.1.224-RXN: 2.4.1.224-RXN | beta-D-glucuronosyl-[heparan sulfate]: + UDP-alpha-N-acetyl-D-glucosamine: C17H25N3O17P2 -> N-acetyl-alpha-D-glucosaminide-[heparan sulfate]: + H+: H + UDP: C9H11N2O12P2 | CCO-CYTOSOL | - | - | -
_2.4.1.225-RXN: 2.4.1.225-RXN | N-acetyl-alpha-D-glucosaminide-[heparan sulfate]: + UDP-D-glucuronate: C15H19N2O18P2 -> beta-D-glucuronosyl-[heparan sulfate]: + UDP: C9H11N2O12P2 | CCO-CYTOSOL | - | - | -
_2.4.1.209-RXN: 2.4.1.209-RXN | UDP-D-glucose: C15H22N2O17P2 + cis-p-coumarate: C9H7O3 <-> H+: H + UDP: C9H11N2O12P2 + 4+-O-beta-D-glucosyl-cis-p-coumarate: C15H17O8 | CCO-CYTOSOL | - | - | -
_2.4.1.94-RXN: 2.4.1.94-RXN | a [protein]-L-asparagine: + UDP-alpha-N-acetyl-D-glucosamine: C17H25N3O17P2 <-> a [protein]-N4-(N-acetyl-D-glucosaminyl)-L-asparagine: + UDP: C9H11N2O12P2 + H+: H | CCO-CYTOSOL | - | - | -
_3.5.1.52-RXN: 3.5.1.52-RXN | a [protein]-N4-(N-acetyl-D-glucosaminyl)-L-asparagine: + H2O: H2O <-> N-acetyl-beta-glucosaminylamine: C8H16N2O5 + a [protein]-L-aspartate: | CCO-CYTOSOL | - | - | -
_3.5.1.52-RXN_REVERSE: 3.5.1.52-RXN_REVERSE | N-acetyl-beta-glucosaminylamine: C8H16N2O5 + a [protein]-L-aspartate: -> H2O: H2O + a [protein]-N4-(N-acetyl-D-glucosaminyl)-L-asparagine: | CCO-CYTOSOL | - | - | -
_2.4.1.94-RXN_REVERSE: 2.4.1.94-RXN_REVERSE | a [protein]-N4-(N-acetyl-D-glucosaminyl)-L-asparagine: + H+: H + UDP: C9H11N2O12P2 -> a [protein]-L-asparagine: + UDP-alpha-N-acetyl-D-glucosamine: C17H25N3O17P2 | CCO-CYTOSOL | - | - | -
_2.4.1.119-RXN: 2.4.1.119-RXN | an oligosaccharide-diphosphodolichol: C168H278N2O77P2 + a [protein]-L-asparagine: <-> a glycoprotein with the oligosaccharide chain attached by N-glycosyl linkage to protein L-asparagine: + dolichyl diphosphate: C80H131O7P2 | CCO-CYTOSOL | - | - | -
DOLICHYLDIPHOSPHATASE-RXN | dolichyl diphosphate: C80H131O7P2 + H2O: H2O <-> a dolichyl phosphate: C80H131O4P + H+: H + phosphate: HO4P | CCO-CYTOSOL | - | - | -
DOLICHYL-PHOSPHATASE-RXN: Dol-P phosphatase | a dolichyl phosphate: C80H131O4P + H2O: H2O <-> a dolichol: C80H132O + phosphate: HO4P | CCO-CYTOSOL | - | - | -
_2.3.1.83-RXN: 2.3.1.83-RXN | a dolichol: C80H132O + a phosphatidylcholine: <-> an acyldolichol: + a 2-lysophosphatidylcholine: | CCO-CYTOSOL | - | - | -
_2.3.1.83-RXN_REVERSE: 2.3.1.83-RXN_REVERSE | a 2-lysophosphatidylcholine: + an acyldolichol: -> a dolichol: C80H132O + a phosphatidylcholine: | CCO-CYTOSOL | - | - | -
DOLICHYL-PHOSPHATASE-RXN_REVERSE | a dolichol: C80H132O + phosphate: HO4P -> H2O: H2O + a dolichyl phosphate: C80H131O4P | CCO-CYTOSOL | - | - | -
_3.6.1.44-RXN: 3.6.1.44-RXN | an oligosaccharide-diphosphodolichol: C168H278N2O77P2 + H2O: H2O <-> a dolichyl phosphate: C80H131O4P + 2 H+: H + oligosaccharide phosphate: C88H147N2O74P | CCO-CYTOSOL | - | - | -
DOLICHYLDIPHOSPHATASE-RXN_REVERSE | phosphate: HO4P + H+: H + a dolichyl phosphate: C80H131O4P -> dolichyl diphosphate: C80H131O7P2 + H2O: H2O | CCO-CYTOSOL | - | - | -
_2.4.1.119-RXN_REVERSE: 2.4.1.119-RXN_REVERSE | dolichyl diphosphate: C80H131O7P2 + a glycoprotein with the oligosaccharide chain attached by N-glycosyl linkage to protein L-asparagine: -> a [protein]-L-asparagine: + an oligosaccharide-diphosphodolichol: C168H278N2O77P2 | CCO-CYTOSOL | - | - | -
_3.1.1.64-RXN: 3.1.1.64-RXN | all-trans-retinyl palmitate: C36H60O2 + H2O: H2O <-> all-trans-retinol: C20H30O + palmitate: C16H31O2 + H+: H | CCO-CYTOSOL | - | - | -
_3.1.1.64-RXN_REVERSE: 3.1.1.64-RXN_REVERSE | palmitate: C16H31O2 + all-trans-retinol: C20H30O + H+: H -> H2O: H2O + all-trans-retinyl palmitate: C36H60O2 | CCO-CYTOSOL | - | - | -
RXN-12547_REVERSE | coenzyme A: C21H32N7O16P3S + all-trans-retinyl palmitate: C36H60O2 -> all-trans-retinol: C20H30O + palmitoyl-CoA: C37H62N7O17P3S | CCO-CYTOSOL | - | - | -
TANNASE-RXN: Tannin acylhydrolase | H2O: H2O + digallate: C14H9O9 <-> H+: H + 2 gallate: C7H5O5 | CCO-CYTOSOL | - | - | -
TANNASE-RXN_REVERSE | 2 gallate: C7H5O5 + H+: H -> H2O: H2O + digallate: C14H9O9 | CCO-CYTOSOL | - | - | -
_3.1.1.72-RXN: 3.1.1.72-RXN | acetylxylan: + H2O: H2O -> xylan: + acetate: C2H3O2 | CCO-CYTOSOL | - | - | -
O-ACETYLHOMOSERINE-THIOL-LYASE-RXN_REVERSE | acetate: C2H3O2 + L-methionine: C5H11NO2S + H+: H -> O-acetyl-L-homoserine: C6H11NO4 + methanethiol: CH4S | CCO-CYTOSOL | - | - | -
HOMOSERINE-O-ACETYLTRANSFERASE-RXN_REVERSE | O-acetyl-L-homoserine: C6H11NO4 + coenzyme A: C21H32N7O16P3S -> acetyl-CoA: C23H34N7O17P3S + L-homoserine: C4H9NO3 | CCO-CYTOSOL | - | - | -
PYRUVATE-DEHYDROGENASE-NADP+-RXN_REVERSE | acetyl-CoA: C23H34N7O17P3S + CO2: CO2 + NADPH: C21H26N7O17P3 -> pyruvate: C3H3O3 + NADP+: C21H25N7O17P3 + coenzyme A: C21H32N7O16P3S | CCO-CYTOSOL | - | - | -
GALACTOACETYLTRAN-RXN_REVERSE | coenzyme A: C21H32N7O16P3S + a 6-acetyl-beta-D-galactoside: -> acetyl-CoA: C23H34N7O17P3S + a beta-D-galactoside: | CCO-CYTOSOL | - | - | -
PYFLAVOXRE-RXN_REVERSE | acetyl-CoA: C23H34N7O17P3S + CO2: CO2 + a reduced flavodoxin: C17H21N4O9P -> pyruvate: C3H3O3 + H+: H + an oxidized flavodoxin: C17H19N4O9P + coenzyme A: C21H32N7O16P3S | CCO-CYTOSOL | - | - | -
_2.3.1.105-RXN_REVERSE: 2.3.1.105-RXN_REVERSE | a 1-alkyl-2-acetyl-sn-glycero-3-phosphate: + coenzyme A: C21H32N7O16P3S -> acetyl-CoA: C23H34N7O17P3S + a 1-alkyl-sn-glycerol-3-phosphate: | CCO-CYTOSOL | - | - | -
ACETALD-DEHYDROG-RXN_REVERSE | H+: H + acetyl-CoA: C23H34N7O17P3S + NADH: C21H27N7O14P2 -> acetaldehyde: C2H4O + coenzyme A: C21H32N7O16P3S + NAD+: C21H26N7O14P2 | CCO-CYTOSOL | - | - | -
LACTATE-ALDOLASE-RXN_REVERSE | formate: CHO2 + acetaldehyde: C2H4O -> (S)-lactate: C3H5O3 | CCO-CYTOSOL | - | - | -
ETHANOLAMINE-PHOSPHATE-PHOSPHO-LYASE-RXN_REVERSE | acetaldehyde: C2H4O + phosphate: HO4P + H+: H + ammonia: H3N -> phosphoryl-ethanolamine: C2H7NO4P + H2O: H2O | CCO-CYTOSOL | - | - | -
_3.1.4.13-RXN: 3.1.4.13-RXN | H2O: H2O + serine phosphoethanolamine: C5H13N2O6P <-> H+: H + phosphoryl-ethanolamine: C2H7NO4P + L-serine: C3H7NO3 | CCO-CYTOSOL | - | - | -
_3.1.4.13-RXN_REVERSE: 3.1.4.13-RXN_REVERSE | phosphoryl-ethanolamine: C2H7NO4P + H+: H + L-serine: C3H7NO3 -> H2O: H2O + serine phosphoethanolamine: C5H13N2O6P | CCO-CYTOSOL | - | - | -
_3.1.1.73-RXN: 3.1.1.73-RXN | a feruloyl-polysaccharide: + H2O: H2O -> ferulate: C10H9O4 + a polysaccharide: | CCO-CYTOSOL | - | - | -
_3.1.1.74-RXN: 3.1.1.74-RXN | H2O: H2O + a cutin: <-> a cutin monomer: | CCO-CYTOSOL | - | - | -
_3.1.1.74-RXN_REVERSE: 3.1.1.74-RXN_REVERSE | a cutin monomer: -> H2O: H2O + a cutin: | CCO-CYTOSOL | - | - | -
_3.1.1.75-RXN: 3.1.1.75-RXN | a poly-beta-hydroxybutyrate: C4H8O2 + H2O: H2O <-> a poly-beta-hydroxybutyrate: C4H8O2 + D-(-)-3-hydroxybutyrate: C4H8O2 | CCO-CYTOSOL | - | - | -
_3.1.1.75-RXN_REVERSE: 3.1.1.75-RXN_REVERSE | a poly-beta-hydroxybutyrate: C4H8O2 + D-(-)-3-hydroxybutyrate: C4H8O2 -> H2O: H2O + a poly-beta-hydroxybutyrate: C4H8O2 | CCO-CYTOSOL | - | - | -
_3.1.1.76-RXN: 3.1.1.76-RXN | poly-3-hydroxyoctanoate: + H2O: H2O <-> poly-3-hydroxyoctanoate: + poly-3-hydroxyoctanoate: | CCO-CYTOSOL | - | - | -
_3.1.1.76-RXN_REVERSE: 3.1.1.76-RXN_REVERSE | poly-3-hydroxyoctanoate: -> poly-3-hydroxyoctanoate: + H2O: H2O | CCO-CYTOSOL | - | - | -
_3.1.1.78-RXN: 3.1.1.78-RXN | H2O: H2O + polyneuridine aldehyde: C21H22N2O3 -> methanol: CH4O + CO2: CO2 + 16-epivellosimine: C19H20N2O | CCO-CYTOSOL | - | - | -
URACIL-5-CARBOXYLATE-DECARBOXYLASE-RXN_REVERSE | CO2: CO2 + uracil: C4H4N2O2 -> H+: H + uracil 5-carboxylate: C5H3N2O4 | CCO-CYTOSOL | - | - | -
_2.4.1.229-RXN: 2.4.1.229-RXN | UDP-alpha-N-acetyl-D-glucosamine: C17H25N3O17P2 + a [protein]-hydroxyproline: <-> a protein-O-(N-acetyl-D-glucosaminyl)hydroxyproline: + UDP: C9H11N2O12P2 + H+: H | CCO-CYTOSOL | - | - | -
_2.4.1.229-RXN_REVERSE: 2.4.1.229-RXN_REVERSE | H+: H + UDP: C9H11N2O12P2 + a protein-O-(N-acetyl-D-glucosaminyl)hydroxyproline: -> a [protein]-hydroxyproline: + UDP-alpha-N-acetyl-D-glucosamine: C17H25N3O17P2 | CCO-CYTOSOL | - | - | -
_2.4.1.39-RXN: 2.4.1.39-RXN | estradiol-17-alpha-3-D-glucuronoside: C24H31O8 + UDP-alpha-N-acetyl-D-glucosamine: C17H25N3O17P2 <-> H+: H + 17-alpha-(N-acetyl-D-glucosaminyl)estradiol 3-D-glucuronoside: C32H44NO13 + UDP: C9H11N2O12P2 | CCO-CYTOSOL | - | - | -
_2.4.1.39-RXN_REVERSE: 2.4.1.39-RXN_REVERSE | H+: H + 17-alpha-(N-acetyl-D-glucosaminyl)estradiol 3-D-glucuronoside: C32H44NO13 + UDP: C9H11N2O12P2 -> estradiol-17-alpha-3-D-glucuronoside: C24H31O8 + UDP-alpha-N-acetyl-D-glucosamine: C17H25N3O17P2 | CCO-CYTOSOL | - | - | -
_2.4.1.56-RXN: 2.4.1.56-RXN | a lipopolysaccharide: C205H362N3O117P5 + UDP-alpha-N-acetyl-D-glucosamine: C17H25N3O17P2 <-> a N-acetyl-D-glucosaminyl-lipopolysaccharide: + UDP: C9H11N2O12P2 | CCO-CYTOSOL | - | - | -
_2.4.1.56-RXN_REVERSE: 2.4.1.56-RXN_REVERSE | a N-acetyl-D-glucosaminyl-lipopolysaccharide: + UDP: C9H11N2O12P2 -> a lipopolysaccharide: C205H362N3O117P5 + UDP-alpha-N-acetyl-D-glucosamine: C17H25N3O17P2 | CCO-CYTOSOL | - | - | -
_2.4.1.44-RXN: 2.4.1.44-RXN | a lipopolysaccharide: C205H362N3O117P5 + UDP-D-galactose: C15H22N2O17P2 <-> a D-galactosyl-lipopolysaccharide: + UDP: C9H11N2O12P2 | CCO-CYTOSOL | - | - | -
_2.4.1.44-RXN_REVERSE: 2.4.1.44-RXN_REVERSE | UDP: C9H11N2O12P2 + a D-galactosyl-lipopolysaccharide: -> a lipopolysaccharide: C205H362N3O117P5 + UDP-D-galactose: C15H22N2O17P2 | CCO-CYTOSOL | - | - | -
_2.4.1.58-RXN: 2.4.1.58-RXN | UDP-D-glucose: C15H22N2O17P2 + a lipopolysaccharide: C205H362N3O117P5 <-> D-glucosyl-lipopolysaccharide: + UDP: C9H11N2O12P2 | CCO-CYTOSOL | - | - | -
_2.4.1.58-RXN_REVERSE: 2.4.1.58-RXN_REVERSE | UDP: C9H11N2O12P2 + D-glucosyl-lipopolysaccharide: -> UDP-D-glucose: C15H22N2O17P2 + a lipopolysaccharide: C205H362N3O117P5 | CCO-CYTOSOL | - | - | -
_2.4.1.73-RXN: 2.4.1.73-RXN | UDP-D-glucose: C15H22N2O17P2 + a lipopolysaccharide: C205H362N3O117P5 <-> UDP: C9H11N2O12P2 + an alpha-D-glucosyl-lipopolysaccharide: | CCO-CYTOSOL | - | - | -
_2.4.1.73-RXN_REVERSE: 2.4.1.73-RXN_REVERSE | an alpha-D-glucosyl-lipopolysaccharide: + UDP: C9H11N2O12P2 -> UDP-D-glucose: C15H22N2O17P2 + a lipopolysaccharide: C205H362N3O117P5 | CCO-CYTOSOL | - | - | -
_3.2.1.144-RXN: 3.2.1.144-RXN | a 3-deoxyoctulosonyl-lipopolysaccharide: + H2O: H2O <-> 3-deoxy-D-manno-octulosonate: C8H13O8 + a lipopolysaccharide: C205H362N3O117P5 | CCO-CYTOSOL | - | - | -
_3.2.1.144-RXN_REVERSE: 3.2.1.144-RXN_REVERSE | a lipopolysaccharide: C205H362N3O117P5 + 3-deoxy-D-manno-octulosonate: C8H13O8 -> H2O: H2O + a 3-deoxyoctulosonyl-lipopolysaccharide: | CCO-CYTOSOL | - | - | -
_3.1.1.81-RXN: 3.1.1.81-RXN | an acyl-homoserine lactone: + H2O: H2O <-> an acyl-L-homoserine: | CCO-CYTOSOL | - | - | -
_3.1.1.81-RXN_REVERSE: 3.1.1.81-RXN_REVERSE | an acyl-L-homoserine: -> H2O: H2O + an acyl-homoserine lactone: | CCO-CYTOSOL | - | - | -
_3.1.1.82-RXN: 3.1.1.82-RXN | pheophorbide a: C35H38N4O5 + H2O: H2O -> pyropheophorbide a: C33H36N4O3 + methanol: CH4O + CO2: CO2 | CCO-CYTOSOL | - | - | -
ACETOLACTSYN-RXN_REVERSE | (S)-2-acetolactate: C5H7O4 + CO2: CO2 -> 2 pyruvate: C3H3O3 + H+: H | CCO-CYTOSOL | - | - | -
_2.4.1.45-RXN: 2.4.1.45-RXN | a 2-(2-hydroxyacyl)sphingosine: + UDP-D-galactose: C15H22N2O17P2 <-> a 1-(beta-D-galactosyl)-2-(2-hydroxyacyl)sphingosine: + H+: H + UDP: C9H11N2O12P2 | CCO-CYTOSOL | - | - | -
_2.4.1.47-RXN: 2.4.1.47-RXN | a ceramide: + UDP-D-galactose: C15H22N2O17P2 <-> a cerebroside: + UDP: C9H11N2O12P2 + H+: H | CCO-CYTOSOL | - | - | -
GALACTOSYLCERAMIDE-SULFOTRANSFERASE-RXN: 3'-phosphoadenosine-5'-phosphosulfate-cerebroside sulfotransferase | a cerebroside: + phosphoadenosine-5+-phosphosulfate: C10H11N5O13P2S <-> adenosine 3+,5+-bisphosphate: C10H11N5O10P2 + a cerebroside 3-sulfate: | CCO-CYTOSOL | - | - | -
CEREBROSIDE-SULFATASE-RXN: arylsulfatase A | a cerebroside 3-sulfate: + H2O: H2O <-> a cerebroside: + 2 H+: H + sulfate: O4S | CCO-CYTOSOL | - | - | -
_2.4.1.47-RXN_REVERSE: 2.4.1.47-RXN_REVERSE | a cerebroside: + H+: H + UDP: C9H11N2O12P2 -> a ceramide: + UDP-D-galactose: C15H22N2O17P2 | CCO-CYTOSOL | - | - | -
_2.7.8.27-RXN: 2.7.8.27-RXN | a ceramide: + a phosphatidylcholine: <-> a sphingomyelin: + a 1,2-diacylglycerol: | CCO-CYTOSOL | - | - | -
_3.1.4.10-RXN: 3.1.4.10-RXN | an L-1-phosphatidyl-inositol: <-> a 1,2-diacylglycerol: + D-myo-inositol 1,2-cyclic phosphate: C6H10O8P | CCO-CYTOSOL | - | - | -
_3.1.4.36-RXN: 3.1.4.36-RXN | D-myo-inositol 1,2-cyclic phosphate: C6H10O8P + H2O: H2O <-> 1D-myo-inositol (1)-monophosphate: C6H11O9P + H+: H | CCO-CYTOSOL | - | - | -
_3.1.4.43-RXN: 3.1.4.43-RXN | sn-glycero-3-phospho-1-inositol: C9H18O11P + H2O: H2O <-> H+: H + 1D-myo-inositol (1)-monophosphate: C6H11O9P + glycerol: C3H8O3 | CCO-CYTOSOL | - | - | -
_3.1.4.36-RXN_REVERSE: 3.1.4.36-RXN_REVERSE | H+: H + 1D-myo-inositol (1)-monophosphate: C6H11O9P -> H2O: H2O + D-myo-inositol 1,2-cyclic phosphate: C6H10O8P | CCO-CYTOSOL | - | - | -
_3.1.4.10-RXN_REVERSE: 3.1.4.10-RXN_REVERSE | D-myo-inositol 1,2-cyclic phosphate: C6H10O8P + a 1,2-diacylglycerol: -> an L-1-phosphatidyl-inositol: | CCO-CYTOSOL | - | - | -
TRIACETATE-LACTONASE-RXN: Triacetolactone lactonohydrolase | triacetic acid lactone: C6H5O3 + H2O: H2O <-> triacetate: C6H7O4 | CCO-CYTOSOL | - | - | -
TRIACETATE-LACTONASE-RXN_REVERSE | triacetate: C6H7O4 -> H2O: H2O + triacetic acid lactone: C6H5O3 | CCO-CYTOSOL | - | - | -
RXN-7919 | S-(2-hydroxyacyl)glutathione: + H2O: H2O <-> glutathione: C10H16N3O6S + a 2-hydroxy carboxylate: | CCO-CYTOSOL | - | - | -
_1.11.1.12-RXN: 1.11.1.12-RXN | a lipid hydroperoxide: + 2 glutathione: C10H16N3O6S -> a lipid: + glutathione disulfide: C20H30N6O12S2 + 2 H2O: H2O | CCO-CYTOSOL | - | - | -
PRODISULFREDUCT-RXN: GSH-insulin transhydrogenase | 2 glutathione: C10H16N3O6S + a protein disulfide: <-> glutathione disulfide: C20H30N6O12S2 + a protein dithiol: | CCO-CYTOSOL | - | - | -
_1.8.4.7-RXN: 1.8.4.7-RXN | a xanthine dehydrogenase: + glutathione disulfide: C20H30N6O12S2 <-> a xanthine oxidase: + 2 glutathione: C10H16N3O6S | CCO-CYTOSOL | - | - | -
_1.20.4.2-RXN: 1.20.4.2-RXN | 2 glutathione: C10H16N3O6S + methylarsonate: CH4O3As -> glutathione disulfide: C20H30N6O12S2 + methylarsonite: CH5O2As | CCO-CYTOSOL | - | - | -
_2.1.1.138-RXN: 2.1.1.138-RXN | S-adenosyl-L-methionine: C15H23N6O5S + methylarsonite: CH5O2As -> 2 H+: H + S-adenosyl-L-homocysteine: C14H20N6O5S + cacodylate: C2H6O2As | CCO-CYTOSOL | - | - | -
RXN-11869_REVERSE | S-adenosyl-L-homocysteine: C14H20N6O5S + a 2-O-methylcytidine56 in tRNA: -> a cytidine 56 in tRNA: + S-adenosyl-L-methionine: C15H23N6O5S | CCO-CYTOSOL | - | - | -
_2.1.1.110-RXN: 2.1.1.110-RXN | S-adenosyl-L-methionine: C15H23N6O5S + sterigmatocystin: C18H12O6 -> H+: H + S-adenosyl-L-homocysteine: C14H20N6O5S + 8-O-methylsterigmatocystin: C19H14O6 | CCO-CYTOSOL | - | - | -
DEMETHYLMACROCIN-O-METHYLTRANSFERASE-RXN_REVERSE | macrocin: C46H77NO16 + S-adenosyl-L-homocysteine: C14H20N6O5S + H+: H -> demethylmacrocin: C45H75NO16 + S-adenosyl-L-methionine: C15H23N6O5S | CCO-CYTOSOL | - | - | -
_2.1.1.114-RXN: 2.1.1.114-RXN | 3,4-dihydroxy-5-all-trans-hexaprenylbenzoate: C37H53O4 + S-adenosyl-L-methionine: C15H23N6O5S -> H+: H + S-adenosyl-L-homocysteine: C14H20N6O5S + 3-methoxy-4-hydroxy-5-all-trans-hexaprenylbenzoate: C38H55O4 | CCO-CYTOSOL | - | - | -
INDOLEPYRUVATE-C-METHYLTRANSFERASE-RXN_REVERSE | S-adenosyl-L-homocysteine: C14H20N6O5S + H+: H + (S)-beta-methylindolepyruvate: C12H10NO3 -> indole-3-pyruvate: C11H8NO3 + S-adenosyl-L-methionine: C15H23N6O5S | CCO-CYTOSOL | - | - | -
_4.1.1.74-RXN: 4.1.1.74-RXN | H+: H + indole-3-pyruvate: C11H8NO3 -> CO2: CO2 + indole acetaldehyde: C10H9NO | CCO-CYTOSOL | - | - | -
_4-HYDROXYMANDELATE-OXIDASE-RXN_REVERSE: 4-HYDROXYMANDELATE-OXIDASE-RXN_REVERSE | 4-hydroxybenzaldehyde: C7H6O2 + CO2: CO2 + hydrogen peroxide: H2O2 -> oxygen: O2 + H+: H + (S)-4-hydroxymandelate: C8H7O4 | CCO-CYTOSOL | - | - | -
MANDELATE-4-MONOOXYGENASE-RXN_REVERSE | H2O: H2O + dihydrobiopterin: C9H13N5O3 + (S)-4-hydroxymandelate: C8H7O4 -> tetrahydrobiopterin: C9H15N5O3 + oxygen: O2 + (S)-mandelate: C8H7O3 | CCO-CYTOSOL | - | - | -
_2.4.1.52-RXN: 2.4.1.52-RXN | UDP-D-glucose: C15H22N2O17P2 + poly (glycerol phosphate): <-> H+: H + alpha-D-glucosylpoly (glycerol phosphate): + UDP: C9H11N2O12P2 | CCO-CYTOSOL | - | - | -
_2.4.1.52-RXN_REVERSE: 2.4.1.52-RXN_REVERSE | alpha-D-glucosylpoly (glycerol phosphate): + H+: H + UDP: C9H11N2O12P2 -> UDP-D-glucose: C15H22N2O17P2 + poly (glycerol phosphate): | CCO-CYTOSOL | - | - | -
_2.7.8.12-RXN_REVERSE: 2.7.8.12-RXN_REVERSE | CMP: C9H12N3O8P + poly (glycerol phosphate): -> CDP-glycerol: C12H19N3O13P2 + poly (glycerol phosphate): | CCO-CYTOSOL | - | - | -
_2.4.1.219-RXN: 2.4.1.219-RXN | UDP-D-glucose: C15H22N2O17P2 + vomilenine: C21H22N2O3 -> H+: H + raucaffricine: C27H32N2O8 + UDP: C9H11N2O12P2 | CCO-CYTOSOL | - | - | -
_2.4.1.53-RXN: 2.4.1.53-RXN | UDP-D-glucose: C15H22N2O17P2 + poly(ribitol phosphate): <-> H+: H + beta-D-glucosylpoly (ribotol phosphate): + UDP: C9H11N2O12P2 | CCO-CYTOSOL | - | - | -
_2.4.1.53-RXN_REVERSE: 2.4.1.53-RXN_REVERSE | H+: H + UDP: C9H11N2O12P2 + beta-D-glucosylpoly (ribotol phosphate): -> UDP-D-glucose: C15H22N2O17P2 + poly(ribitol phosphate): | CCO-CYTOSOL | - | - | -
_2.4.1.70-RXN: 2.4.1.70-RXN | poly(ribitol phosphate): + UDP-alpha-N-acetyl-D-glucosamine: C17H25N3O17P2 <-> H+: H + N-acetyl-D-glucosaminyl-poly(ribitol phosphate): + UDP: C9H11N2O12P2 | CCO-CYTOSOL | - | - | -
_2.4.1.70-RXN_REVERSE: 2.4.1.70-RXN_REVERSE | N-acetyl-D-glucosaminyl-poly(ribitol phosphate): + H+: H + UDP: C9H11N2O12P2 -> poly(ribitol phosphate): + UDP-alpha-N-acetyl-D-glucosamine: C17H25N3O17P2 | CCO-CYTOSOL | - | - | -
_2.7.8.14-RXN_REVERSE: 2.7.8.14-RXN_REVERSE | poly(ribitol phosphate): + CMP: C9H12N3O8P -> CDP-ribitol: C14H23N3O15P2 + poly(ribitol phosphate): | CCO-CYTOSOL | - | - | -
_2.7.7.40-RXN_REVERSE: 2.7.7.40-RXN_REVERSE | diphosphate: HO7P2 + CDP-ribitol: C14H23N3O15P2 -> D-ribitol 5-phosphate: C5H11O8P + H+: H + CTP: C9H12N3O14P3 | CCO-CYTOSOL | - | - | -
_2.7.7.57-RXN: 2.7.7.57-RXN | H+: H + N-methylethanolamine phosphate: C3H9NO4P + CTP: C9H12N3O14P3 -> CDP-N-methylethanolamine: C12H21N4O11P2 + diphosphate: HO7P2 | CCO-CYTOSOL | - | - | -
DNA-DIRECTED-RNA-POLYMERASE-RXN | a nucleoside triphosphate: + an RNA: <-> diphosphate: HO7P2 + an RNA: | CCO-CYTOSOL | - | - | -
RNA-DIRECTED-RNA-POLYMERASE-RXN | an RNA: + a nucleoside triphosphate: <-> an RNA: + diphosphate: HO7P2 | CCO-CYTOSOL | - | - | -
_2.7.99.1-RXN: 2.7.99.1-RXN | a microsomal-membrane protein: + PPPi: O10P3 <-> a phosphorylated microsomal-membrane-protein: + diphosphate: HO7P2 | CCO-CYTOSOL | - | - | -
MONOTERPENYL-PYROPHOSPHATASE-RXN: bornyl pyrophosphate hydrolase | H2O: H2O + a monoterpenyl diphosphate: <-> diphosphate: HO7P2 + a monoterpenol: | CCO-CYTOSOL | - | - | -
MONOTERPENYL-PYROPHOSPHATASE-RXN_REVERSE | diphosphate: HO7P2 + a monoterpenol: -> a monoterpenyl diphosphate: + H2O: H2O | CCO-CYTOSOL | - | - | -
RXN-9628: fatty-acid-CoA thioesterase (decanoate) | decanoyl-CoA: C31H50N7O17P3S + H2O: H2O -> H+: H + caprate: C10H19O2 + coenzyme A: C21H32N7O16P3S | CCO-CYTOSOL | - | - | -
CARNITINE-O-PALMITOYLTRANSFERASE-RXN_REVERSE | L-palmitoylcarnitine: C23H45NO4 + coenzyme A: C21H32N7O16P3S -> L-carnitine: C7H15NO3 + palmitoyl-CoA: C37H62N7O17P3S | CCO-CYTOSOL | - | - | -
ACYLCARNITINE-HYDROLASE-RXN_REVERSE | L-carnitine: C7H15NO3 + a fatty acid: -> H2O: H2O + an O-acyl-L-carnitine: | CCO-CYTOSOL | - | - | -
RXN-11668 | 3-oxo-myristoyl-CoA: C35H56N7O18P3S + H2O: H2O -> H+: H + 3-ketoacid: C14H25O3 + coenzyme A: C21H32N7O16P3S | CCO-CYTOSOL | - | - | -
RXN-7945_REVERSE | 2 H+: H + anthocyanidin 3-glucoside-5-hydroxycinnamoylglucoside: + coenzyme A: C21H32N7O16P3S -> anthocyanidin-3,5-diglucoside: + 3-hydroxy-3-phenylpropionyl-CoA: C30H40N7O18P3S | CCO-CYTOSOL | - | - | -
_2.3.1.42-RXN_REVERSE: 2.3.1.42-RXN_REVERSE | coenzyme A: C21H32N7O16P3S + an acylglycerone phosphate: -> dihydroxyacetone phosphate: C3H5O6P + an acyl-CoA: | CCO-CYTOSOL | - | - | -
TRIOSEPISOMERIZATION-RXN_REVERSE | dihydroxyacetone phosphate: C3H5O6P -> D-glyceraldehyde-3-phosphate: C3H5O6P | CCO-CYTOSOL | - | - | -
DEHYDDEOXPHOSGALACT-ALDOL-RXN_REVERSE | pyruvate: C3H3O3 + D-glyceraldehyde-3-phosphate: C3H5O6P -> 2-dehydro-3-deoxy-D-galactonate-6-phosphate: C6H8O9P | CCO-CYTOSOL | - | - | -
RXN0-313_REVERSE | D-glyceraldehyde-3-phosphate: C3H5O6P + dihydroxyacetone: C3H6O3 -> D-fructose-6-phosphate: C6H11O9P | CCO-CYTOSOL | - | - | -
RXN-11508_REVERSE | NAD(P)H: + D-fructose-6-phosphate: C6H11O9P + H+: H -> NAD(P)+: + mannitol-1-phosphate: C6H13O9P | CCO-CYTOSOL | - | - | -
RXN-12512_REVERSE | H2O: H2O + NAD(P)+: + 1-methylxanthine: C6H6N4O2 + formaldehyde: CH2O -> NAD(P)H: + oxygen: O2 + H+: H + theophylline: C7H8N4O2 | CCO-CYTOSOL | - | - | -
RXN-2962_REVERSE | S-formylglutathione: C11H16N3O7S + NAD(P)H: + H+: H -> S-hydroxymethylglutathione: C11H18N3O7S + NAD(P)+: | CCO-CYTOSOL | - | - | -
_1.14.13.18-RXN_REVERSE: 1.14.13.18-RXN_REVERSE | H2O: H2O + NAD(P)+: + homogentisate: C8H7O4 -> 4-hydroxyphenylacetate: C8H7O3 + NAD(P)H: + oxygen: O2 + H+: H | CCO-CYTOSOL | - | - | -
_1.7.1.9-RXN_REVERSE: 1.7.1.9-RXN_REVERSE | 2 NAD(P)H: + 2 H+: H + 4-nitroquinoline-N-oxide: C9H6N2O3 -> H2O: H2O + 2 NAD(P)+: + 4-hydroxyaminoquinoline-N-oxide: C9H8N2O2 | CCO-CYTOSOL | - | - | -
_4-AMINOBENZOATE-1-MONOOXYGENASE-RXN_REVERSE: 4-AMINOBENZOATE-1-MONOOXYGENASE-RXN_REVERSE | H2O: H2O + NAD(P)+: + 4-hydroxyaniline: C6H7NO + CO2: CO2 -> NAD(P)H: + oxygen: O2 + 2 H+: H + 4-aminobenzoate: C7H6NO2 | CCO-CYTOSOL | - | - | -
NITRATE-REDUCTASE-NADPORNOPH-RXN_REVERSE | NAD(P)H: + H+: H + nitrate: NO3 -> H2O: H2O + nitrite: NO2 + NAD(P)+: | CCO-CYTOSOL | - | - | -
RXN-10745_REVERSE | NAD(P)+: + hydrogen peroxide: H2O2 -> NAD(P)H: + oxygen: O2 + H+: H | CCO-CYTOSOL | - | - | -
BAIAEUBSP-RXN_REVERSE | NAD(P)H: + 3-oxo-cholyl-CoA: C45H68N7O20P3S + H+: H -> NAD(P)+: + choloyl-CoA: C45H70N7O20P3S | CCO-CYTOSOL | - | - | -
ICOSANOYL-COA-SYNTHASE-RXN_REVERSE | H2O: H2O + arachidoyl-CoA: C41H70N7O17P3S + 2 NAD(P)+: + coenzyme A: C21H32N7O16P3S + CO2: CO2 -> 2 NAD(P)H: + 3 H+: H + malonyl-CoA: C24H33N7O19P3S + stearoyl-CoA: C39H66N7O17P3S | CCO-CYTOSOL | - | - | -
RXN-9127 | malonyl-CoA: C24H33N7O19P3S -> methylphoracetophenone: C9H9O4 | CCO-CYTOSOL | - | - | -
RXN-9128 | 2 methylphoracetophenone: C9H9O4 -> 2 H+: H + hydratedusnate: C18H16O8 | CCO-CYTOSOL | - | - | -
RXN-9129 | hydratedusnate: C18H16O8 -> (S)-usnate: C18H14O7 + H2O: H2O | CCO-CYTOSOL | - | - | -
_3.1.2.14-RXN: 3.1.2.14-RXN | an oleoyl-[acp]: + H2O: H2O -> a holo-[acp]: + oleate: C18H33O2 | CCO-CYTOSOL | - | - | -
UDPNACETYLGLUCOSAMACYLTRANS-RXN_REVERSE | a holo-[acp]: + UDP-3-O-[(3R)-3-hydroxymyristoyl]-N-alpha-acetylglucosamine: C31H51N3O19P2 -> UDP-alpha-N-acetyl-D-glucosamine: C17H25N3O17P2 + an (3R)-3-hydroxymyristoyl-[acp]: | CCO-CYTOSOL | - | - | -
_2.7.8.17-RXN: 2.7.8.17-RXN | a lysosomal-enzyme-D-mannose: + UDP-alpha-N-acetyl-D-glucosamine: C17H25N3O17P2 <-> a lysosomal-enzyme N-acetyl-D-glucosaminyl-phospho-D-mannose: + uridine-5+-phosphate: C9H11N2O9P | CCO-CYTOSOL | - | - | -
_2.7.8.17-RXN_REVERSE: 2.7.8.17-RXN_REVERSE | a lysosomal-enzyme N-acetyl-D-glucosaminyl-phospho-D-mannose: + uridine-5+-phosphate: C9H11N2O9P -> a lysosomal-enzyme-D-mannose: + UDP-alpha-N-acetyl-D-glucosamine: C17H25N3O17P2 | CCO-CYTOSOL | - | - | -
_2.7.8.18-RXN: 2.7.8.18-RXN | UDP-alpha-N-acetyl-D-glucosamine: C17H25N3O17P2 + UDP-D-galactose: C15H22N2O17P2 <-> H+: H + UDP-N-acetyl-6-(D-galactose-1-phospho)-D-glucosamine: C23H35N3O25P3 + uridine-5+-phosphate: C9H11N2O9P | CCO-CYTOSOL | - | - | -
_2.7.8.18-RXN_REVERSE: 2.7.8.18-RXN_REVERSE | UDP-N-acetyl-6-(D-galactose-1-phospho)-D-glucosamine: C23H35N3O25P3 + H+: H + uridine-5+-phosphate: C9H11N2O9P -> UDP-D-galactose: C15H22N2O17P2 + UDP-alpha-N-acetyl-D-glucosamine: C17H25N3O17P2 | CCO-CYTOSOL | - | - | -
_2.4.1.74-RXN: 2.4.1.74-RXN | a glycosaminoglycan: + UDP-D-galactose: C15H22N2O17P2 <-> a D-galactosylglycosaminoglycan: + UDP: C9H11N2O12P2 | CCO-CYTOSOL | - | - | -
_2.4.1.74-RXN_REVERSE: 2.4.1.74-RXN_REVERSE | UDP: C9H11N2O12P2 + a D-galactosylglycosaminoglycan: -> a glycosaminoglycan: + UDP-D-galactose: C15H22N2O17P2 | CCO-CYTOSOL | - | - | -
GALACTURIDYLYLTRANS-RXN_REVERSE | alpha-D-glucose 1-phosphate: C6H11O9P + UDP-D-galactose: C15H22N2O17P2 -> alpha-D-galactose 1-phosphate: C6H11O9P + UDP-D-glucose: C15H22N2O17P2 | CCO-CYTOSOL | - | - | -
RXN-10755_REVERSE | alpha-D-galactose 1-phosphate: C6H11O9P + L-rhamnose: C6H12O5 -> phosphate: HO4P + beta-D-galactosyl-(1-4)-L-rhamnose: C12H22O10 | CCO-CYTOSOL | - | - | -
PNP-RXN: PNPase | a purine ribonucleoside: + phosphate: HO4P <-> a purine base: + alpha-D-ribose-1-phosphate: C5H9O8P | CCO-CYTOSOL | - | - | -
PNP-RXN_REVERSE | alpha-D-ribose-1-phosphate: C5H9O8P + a purine base: -> a purine ribonucleoside: + phosphate: HO4P | CCO-CYTOSOL | - | - | -
PYRIMIDINE-NUCLEOSIDE-PHOSPHORYLASE-RXN: Py-NPase | a pyrimidine nucleoside: + phosphate: HO4P <-> a pyrimidine base: + alpha-D-ribose-1-phosphate: C5H9O8P | CCO-CYTOSOL | - | - | -
PYRIMIDINE-NUCLEOSIDE-PHOSPHORYLASE-RXN_REVERSE | alpha-D-ribose-1-phosphate: C5H9O8P + a pyrimidine base: -> phosphate: HO4P + a pyrimidine nucleoside: | CCO-CYTOSOL | - | - | -
_5-METHYLTHIOADENOSINE-PHOSPHORYLASE-RXN: 5-METHYLTHIOADENOSINE-PHOSPHORYLASE-RXN | S-methyl-5+-thioadenosine: C11H15N5O3S + phosphate: HO4P -> adenine: C5H5N5 + S-methyl-5-thio-alpha-D-ribose 1-phosphate: C6H11O7PS | CCO-CYTOSOL | - | - | -
DEOXYADENPHOSPHOR-RXN_REVERSE | deoxyribose-1-phosphate: C5H9O7P + adenine: C5H5N5 -> phosphate: HO4P + deoxyadenosine: C10H13N5O3 | CCO-CYTOSOL | - | - | -
RXN-7381: UTP:aldose-1-phosphate nucleotidyltransferase | H+: H + beta-L-arabinose 1-phosphate: C5H9O8P + UDP: C9H11N2O12P2 <-> UDP-L-arabinose: C14H20N2O16P2 + phosphate: HO4P | CCO-CYTOSOL | - | - | -
_3.1.3.43-RXN: 3.1.3.43-RXN | a phosphorylated pyruvate dehydrogenase: + H2O: H2O <-> a pyruvate dehydrogenase: + phosphate: HO4P | CCO-CYTOSOL | - | - | -
_3.1.3.47-RXN: 3.1.3.47-RXN | a hydroxymethylglutaryl-CoA reductase (NADPH) phosphate: + H2O: H2O <-> phosphate: HO4P + a hydroxymethylglutaryl-CoA reductase (NADPH): | CCO-CYTOSOL | - | - | -
_3.1.3.47-RXN_REVERSE: 3.1.3.47-RXN_REVERSE | phosphate: HO4P + a hydroxymethylglutaryl-CoA reductase (NADPH): -> H2O: H2O + a hydroxymethylglutaryl-CoA reductase (NADPH) phosphate: | CCO-CYTOSOL | - | - | -
RXN-9550[CCO-CYTOSOL]-Palmitoleoyl-ACPs/WATER//CPD-9245/ACP/PROTON.58. | a palmitoleoyl-[acp]: + H2O: H2O -> palmitoleate: C16H29O2 + a holo-[acp]: + H+: H | CCO-CYTOSOL | - | - | -
RXN-8210_REVERSE | a holo-[acp]: + CO2: CO2 + a 3-oxo-petroslinoyl-[acp]: -> a delta4-hexadecenoyl-[acp]: + a malonyl-[acp]: + S0: S + a sulfur-binding protein: | CCO-CYTOSOL | - | - | -
_2.3.1.179-RXN: 2.3.1.179-RXN | a palmitoleoyl-[acp]: + a malonyl-[acp]: -> a 3-oxo-cis-vaccenoyl-[acp]: + CO2: CO2 + a holo-[acp]: | CCO-CYTOSOL | - | - | -
RXN-10023_REVERSE | a holo-[acp]: + PAI-1: C16H27NO4 + S-methyl-5+-thioadenosine: C11H15N5O3S -> a 3-oxo-dodecanoyl-[acp]: + S-adenosyl-L-methionine: C15H23N6O5S | CCO-CYTOSOL | - | - | -
_2.1.1.116-RXN: 2.1.1.116-RXN | 3+-hydroxy-N-methyl-(S)-coclaurine: C18H22NO4 + S-adenosyl-L-methionine: C15H23N6O5S -> H+: H + S-adenosyl-L-homocysteine: C14H20N6O5S + (S)-reticuline: C19H24NO4 | CCO-CYTOSOL | - | - | -
RXN-11855_REVERSE | S-adenosyl-L-homocysteine: C14H20N6O5S + a 5-methylcytosine38 in tRNA: -> a cytosine38 in tRNA: + S-adenosyl-L-methionine: C15H23N6O5S | CCO-CYTOSOL | - | - | -
_2.1.1.117-RXN: 2.1.1.117-RXN | S-scoulerine: C19H21NO4 + S-adenosyl-L-methionine: C15H23N6O5S -> H+: H + S-adenosyl-L-homocysteine: C14H20N6O5S + S-tetrahydrocolumbamine: C20H23NO4 | CCO-CYTOSOL | - | - | -
UROPORIIIMETHYLTRANSA-RXN_REVERSE | S-adenosyl-L-homocysteine: C14H20N6O5S + H+: H + precorrin-1: C41H38N4O16 -> uroporphyrinogen-III: C40H36N4O16 + S-adenosyl-L-methionine: C15H23N6O5S | CCO-CYTOSOL | - | - | -
_2.1.1.119-RXN: 2.1.1.119-RXN | 10-hydroxydihydrosanguinarine: C20H15NO5 + S-adenosyl-L-methionine: C15H23N6O5S -> H+: H + S-adenosyl-L-homocysteine: C14H20N6O5S + dihydrochelirubine: C21H17NO5 | CCO-CYTOSOL | - | - | -
_2.1.1.151-RXN_REVERSE: 2.1.1.151-RXN_REVERSE | S-adenosyl-L-homocysteine: C14H20N6O5S + H+: H + cobalt-factor III: C43H38N4O16Co -> cobalt-sirohydrochlorin: C42H36N4O16Co + S-adenosyl-L-methionine: C15H23N6O5S | CCO-CYTOSOL | - | - | -
_4.99.1.3-RXN: 4.99.1.3-RXN | sirohydrochlorin: C42H38N4O16 + Co2+: Co <-> cobalt-sirohydrochlorin: C42H36N4O16Co + 2 H+: H | CCO-CYTOSOL | - | - | -
_4.99.1.3-RXN_REVERSE: 4.99.1.3-RXN_REVERSE | 2 H+: H + cobalt-sirohydrochlorin: C42H36N4O16Co -> sirohydrochlorin: C42H38N4O16 + Co2+: Co | CCO-CYTOSOL | - | - | -
DIMETHUROPORDEHYDROG-RXN_REVERSE | sirohydrochlorin: C42H38N4O16 + 2 H+: H + NADH: C21H27N7O14P2 -> precorrin-2: C42H41N4O16 + NAD+: C21H26N7O14P2 | CCO-CYTOSOL | - | - | -
ETFCLOS-RXN | an oxidized electron-transfer flavoprotein: + NADH: C21H27N7O14P2 <-> a reduced electron-transfer flavoprotein: + NAD+: C21H26N7O14P2 | CCO-CYTOSOL | - | - | -
GLUTARYL-COA-DEHYDROGENASE-RXN_REVERSE | crotonyl-CoA: C25H36N7O17P3S + a reduced electron-transfer flavoprotein: + CO2: CO2 -> an oxidized electron-transfer flavoprotein: + glutaryl-CoA: C26H37N7O19P3S | CCO-CYTOSOL | - | - | -
_1.5.5.1-RXN_REVERSE: 1.5.5.1-RXN_REVERSE | an oxidized electron-transfer flavoprotein: + a ubiquinol: -> a ubiquinone: + a reduced electron-transfer flavoprotein: | CCO-CYTOSOL | - | - | -
_1.5.8.1-RXN_REVERSE: 1.5.8.1-RXN_REVERSE | methylamine: CH6N + a reduced electron-transfer flavoprotein: + formaldehyde: CH2O -> dimethylamine: C2H8N + an oxidized electron-transfer flavoprotein: + H2O: H2O | CCO-CYTOSOL | - | - | -
NN-DIMETHYLFORMAMIDASE-RXN_REVERSE | dimethylamine: C2H8N + formate: CHO2 -> H2O: H2O + N,N-Dimethylformamide: C3H7NO | CCO-CYTOSOL | - | - | -
UBIQUITIN-THIOLESTERASE-RXN: isopeptidase | a ubiquitin C-terminal thioester: + H2O: H2O <-> a ubiquitin: + a thiol: | CCO-CYTOSOL | - | - | -
THIOL-SULFOTRANSFERASE-RXN: 3'-phosphoadenylyl-sulfate:thiol S-sulfotransferase | phosphoadenosine-5+-phosphosulfate: C10H11N5O13P2S + a thiol: <-> adenosine 3+,5+-bisphosphate: C10H11N5O10P2 + S-alkyl thiosulfate: | CCO-CYTOSOL | - | - | -
THIOL-SULFOTRANSFERASE-RXN_REVERSE | S-alkyl thiosulfate: + adenosine 3+,5+-bisphosphate: C10H11N5O10P2 -> a thiol: + phosphoadenosine-5+-phosphosulfate: C10H11N5O13P2S | CCO-CYTOSOL | - | - | -
CHOLINE-SULFOTRANSFERASE-RXN: 3'-Phosphoadenylylsulfate:choline sulfotransferase | choline: C5H14NO + phosphoadenosine-5+-phosphosulfate: C10H11N5O13P2S <-> adenosine 3+,5+-bisphosphate: C10H11N5O10P2 + H+: H + choline sulfate: C5H13NO4S | CCO-CYTOSOL | - | - | -
CHOLINE-SULFOTRANSFERASE-RXN_REVERSE | H+: H + choline sulfate: C5H13NO4S + adenosine 3+,5+-bisphosphate: C10H11N5O10P2 -> choline: C5H14NO + phosphoadenosine-5+-phosphosulfate: C10H11N5O13P2S | CCO-CYTOSOL | - | - | -
_2.7.8.24-RXN: 2.7.8.24-RXN | choline: C5H14NO + a CDP-diacylglycerol: -> a phosphatidylcholine: + CMP: C9H12N3O8P + H+: H | CCO-CYTOSOL | - | - | -
CDP-GLYCEROL-PYROPHOSPHATASE-RXN_REVERSE | 2 H+: H + sn-glycerol-3-phosphate: C3H7O6P + CMP: C9H12N3O8P -> H2O: H2O + CDP-glycerol: C12H19N3O13P2 | CCO-CYTOSOL | - | - | -
S-SUCCINYLGLUTATHIONE-HYDROLASE-RXN: S-Succinylglutathione hydrolase | H2O: H2O + S-succinylglutathione: C14H19N3O9S <-> H+: H + succinate: C4H4O4 + glutathione: C10H16N3O6S | CCO-CYTOSOL | - | - | -
_1.8.4.1-RXN: 1.8.4.1-RXN | homocystine: C8H16N2O4S2 + 2 glutathione: C10H16N3O6S <-> glutathione disulfide: C20H30N6O12S2 + 2 L-homocysteine: C4H9NO2S | CCO-CYTOSOL | - | - | -
CYSTATHIONINE-BETA-LYASE-RXN_REVERSE | pyruvate: C3H3O3 + H+: H + L-homocysteine: C4H9NO2S + ammonia: H3N -> H2O: H2O + L-cystathionine: C7H14N2O4S | CCO-CYTOSOL | - | - | -
RXN-721_REVERSE | acetate: C2H3O2 + H+: H + L-cystathionine: C7H14N2O4S -> L-cysteine: C3H7NO2S + O-acetyl-L-homoserine: C6H11NO4 | CCO-CYTOSOL | - | - | -
_1.8.4.4-RXN_REVERSE: 1.8.4.4-RXN_REVERSE | 2 L-cysteine: C3H7NO2S + glutathione disulfide: C20H30N6O12S2 -> L-cystine: C6H12N2O4S2 + 2 glutathione: C10H16N3O6S | CCO-CYTOSOL | - | - | -
CYSTINE-REDUCTASE-NADH-RXN_REVERSE | L-cystine: C6H12N2O4S2 + H+: H + NADH: C21H27N7O14P2 -> 2 L-cysteine: C3H7NO2S + NAD+: C21H26N7O14P2 | CCO-CYTOSOL | - | - | -
CYSTAGLY-RXN_REVERSE | L-cysteine: C3H7NO2S + H+: H + 2-oxobutanoate: C4H5O3 + ammonia: H3N -> H2O: H2O + L-cystathionine: C7H14N2O4S | CCO-CYTOSOL | - | - | -
CYSTATHIONINE-BETA-SYNTHASE-RXN_REVERSE | H2O: H2O + L-cystathionine: C7H14N2O4S -> L-homocysteine: C4H9NO2S + L-serine: C3H7NO3 | CCO-CYTOSOL | - | - | -
_1.8.4.1-RXN_REVERSE: 1.8.4.1-RXN_REVERSE | glutathione disulfide: C20H30N6O12S2 + 2 L-homocysteine: C4H9NO2S -> homocystine: C8H16N2O4S2 + 2 glutathione: C10H16N3O6S | CCO-CYTOSOL | - | - | -
_1.8.5.1-RXN: 1.8.5.1-RXN | L-dehydro-ascorbate: C6H6O6 + 2 glutathione: C10H16N3O6S -> H+: H + L-ascorbate: C6H7O6 + glutathione disulfide: C20H30N6O12S2 | CCO-CYTOSOL | - | - | -
LIND-RXN_REVERSE | chloride: Cl + chlorohydroquinone: C6H5O2Cl + glutathione disulfide: C20H30N6O12S2 + H+: H -> 2,5-dichloro-p-quinol: C6H4O2Cl2 + 2 glutathione: C10H16N3O6S | CCO-CYTOSOL | - | - | -
_2.3.2.15-RXN: 2.3.2.15-RXN | a poly gamma-glutamylcysteine-glycine: + glutathione: C10H16N3O6S -> a poly gamma-glutamylcysteine-glycine: + glycine: C2H5NO2 | CCO-CYTOSOL | - | - | -
RXN-11768_REVERSE | glycine: C2H5NO2 + glyoxylate: C2HO3 -> (3R)-3-hydroxy-D-aspartate: C4H6NO5 | CCO-CYTOSOL | - | - | -
GLY-X-CARBOXYPEPTIDASE-RXN_REVERSE | a peptide: + glycine: C2H5NO2 -> H2O: H2O + C-terminal peptide glycine: | CCO-CYTOSOL | - | - | -
_3-HYDROXYISOBUTYRYL-COA-HYDROLASE-RXN: 3-HYDROXYISOBUTYRYL-COA-HYDROLASE-RXN | (S)-3-hydroxy-isobutyryl-CoA: C25H38N7O18P3S + H2O: H2O -> (S)-3-hydroxy-isobutyrate: C4H7O3 + H+: H + coenzyme A: C21H32N7O16P3S | CCO-CYTOSOL | - | - | -
_2.3.1.131-RXN_REVERSE: 2.3.1.131-RXN_REVERSE | O-sinapoylglucarate: C17H18O12 + coenzyme A: C21H32N7O16P3S -> D-glucarate: C6H8O8 + sinapoyl-CoA: C32H42N7O20P3S | CCO-CYTOSOL | - | - | -
RXN0-5285 | L-idarate: C6H8O8 <-> D-glucarate: C6H8O8 | CCO-CYTOSOL | - | - | -
RXN0-5285_REVERSE | D-glucarate: C6H8O8 -> L-idarate: C6H8O8 | CCO-CYTOSOL | - | - | -
RXN-1123_REVERSE | S-adenosyl-L-homocysteine: C14H20N6O5S + H+: H + sinapoyl-CoA: C32H42N7O20P3S -> S-adenosyl-L-methionine: C15H23N6O5S + 5-hydroxy-feruloyl-CoA: C31H40N7O20P3S | CCO-CYTOSOL | - | - | -
_2.1.1.120-RXN: 2.1.1.120-RXN | 12-hydroxydihydrochelirubine: C21H17NO6 + S-adenosyl-L-methionine: C15H23N6O5S -> H+: H + S-adenosyl-L-homocysteine: C14H20N6O5S + dihydromacarpine: C22H19NO6 | CCO-CYTOSOL | - | - | -
RXN-4523_REVERSE | S-adenosyl-L-homocysteine: C14H20N6O5S + secologanin: C17H24O10 -> S-adenosyl-L-methionine: C15H23N6O5S + secologanate: C16H21O10 | CCO-CYTOSOL | - | - | -
RXN-4522_REVERSE | 2 H2O: H2O + NADP+: C21H25N7O17P3 + secologanate: C16H21O10 -> oxygen: O2 + H+: H + loganate: C16H23O10 + NADPH: C21H26N7O17P3 | CCO-CYTOSOL | - | - | -
_1.5.1.19-RXN_REVERSE: 1.5.1.19-RXN_REVERSE | H+: H + NADPH: C21H26N7O17P3 + 2-oxoglutarate: C5H4O5 + L-arginine: C6H15N4O2 -> H2O: H2O + D-nopaline: C11H19N4O6 + NADP+: C21H25N7O17P3 | CCO-CYTOSOL | - | - | -